Pathway: Lysine degradation - Rhodococcus sp. PD04
KEGG pathway rhpd00310
Organism: Rhodococcus sp. PD04 (Prokaryotes > Bacteria > Actinomycetota > Rhodococcus)
Projected from a reference pathway through KEGG orthologs, so not all of it need apply to this organism.
Only part of this genome's gene assignments is listed here.
Class: Metabolism > Amino acid metabolism

[Reactions]
  5-Aminopentanoate <=> 5-Oxopentanoate. 5-Aminopentanoate + 2-Oxoglutarate <=> 5-Oxopentanoate + L-Glutamate (R02274, EC 2.6.1.48). Catalysed by 4-aminobutyrate aminotransferase / (S)-3-amino-2-methylpropionate transaminase / 5-aminovalerate transaminase: gabT (U9J23_07560).
  5-Oxopentanoate <=> Glutarate. 5-Oxopentanoate + NAD+ + H2O <=> Glutarate + NADH + H+ (R02401, EC 1.2.1.20). Catalysed by succinate-semialdehyde dehydrogenase / glutarate-semialdehyde dehydrogenase: U9J23_00490, U9J23_05035, U9J23_07555, U9J23_11810, U9J23_25345, U9J23_25515, U9J23_25745.
  Glutaryl-CoA => Crotonoyl-CoA. Glutaryl-CoA + Electron-transferring flavoprotein <=> Crotonoyl-CoA + Reduced electron-transferring flavoprotein + CO2 (R02488, EC 1.3.8.6). Catalysed by glutaryl-CoA dehydrogenase: U9J23_22620.
  Crotonoyl-CoA => (S)-3-Hydroxybutanoyl-CoA. (S)-3-Hydroxybutanoyl-CoA <=> Crotonoyl-CoA + H2O (R03026, EC 4.2.1.17). Catalysed by enoyl-CoA hydratase: U9J23_08285, U9J23_15625; 3-hydroxyacyl-CoA dehydrogenase / enoyl-CoA hydratase / 3-hydroxybutyryl-CoA epimerase: U9J23_01810.
  (S)-3-Hydroxybutanoyl-CoA <=> Acetoacetyl-CoA. (S)-3-Hydroxybutanoyl-CoA + NAD+ <=> Acetoacetyl-CoA + NADH + H+ (R01975, EC 1.1.1.35). Catalysed by 3-hydroxyacyl-CoA dehydrogenase / enoyl-CoA hydratase / 3-hydroxybutyryl-CoA epimerase: U9J23_01810.
  Acetoacetyl-CoA => Acetyl-CoA. 2 Acetyl-CoA <=> CoA + Acetoacetyl-CoA (R00238, EC 2.3.1.9). Catalysed by acetyl-CoA C-acetyltransferase: U9J23_01805, U9J23_02890, U9J23_03075, U9J23_05410, U9J23_08070, U9J23_08545, U9J23_20500, U9J23_21105, U9J23_21385, U9J23_22715, U9J23_23560.
  L-Lysine <=> D-Lysine (R00460, EC 5.1.1.10). Catalysed by amino-acid racemase: U9J23_12615.
  Enzyme N6-(dihydrolipoyl)lysine => Enzyme N6-(lipoyl)lysine. Enzyme N6-(dihydrolipoyl)lysine + NAD+ <=> Enzyme N6-(lipoyl)lysine + NADH + H+ (R07618, EC 1.8.1.4). Catalysed by dihydrolipoyl dehydrogenase: lpdA (U9J23_18535), lpdA (U9J23_24895).
  4-Trimethylammoniobutanal => 4-Trimethylammoniobutanoate. 4-Trimethylammoniobutanal + NAD+ + H2O <=> 4-Trimethylammoniobutanoate + NADH + H+ (R03283, EC 1.2.1.3). Catalysed by aldehyde dehydrogenase (NAD+): U9J23_03940, U9J23_06340, U9J23_08050, U9J23_11820, U9J23_20595, U9J23_21120, U9J23_22895, U9J23_24630, U9J23_25890.
